Purine metabolism in an organism or community that the file does not name
Subsystem of PSTv6 (gregmedlock/psy_recon), a genome-scale metabolic model of an organism or community that the file does not name. It holds 15 reactions and 17 genes.

1. IMP dehydrogenase (rxn00834_c), EC 1.1.1.205
   NAD + H2O + IMP <-> XMP + NADH + H+  (cytosol)
   Genes: PSPTO_1449

2. GMP synthase (glutamine-hydrolysing) (rxn00917_c), EC 6.3.5.2
   H2O + ATP + L-Glutamine + XMP -> GMP + H+ + L-Glutamate + PPi + AMP  (cytosol)
   Genes: PSPTO_1450

3. phosphoribosylglycinamide formyltransferase, irreversible (rxn03004_c), EC 2.1.2.2
   10-Formyltetrahydrofolate + GAR -> Tetrahydrofolate + H+ + N-Formyl-GAR  (cytosol)
   Genes: PSPTO_1699

4. dGTPase (rxn01352_c), EC 3.1.5.1
   dGTP + H2O <-> Deoxyguanosine + Triphosphate + H+  (cytosol)
   Genes: PSPTO_2331

5. ribonucleoside-diphosphate reductase (ADP) (rxn05231_c), EC 1.17.4.1
   ADP + trdrd -> dADP + H2O + trdox  (cytosol)
   Genes: PSPTO_1671 and PSPTO_1661

6. guanine deaminase (rxn01225_c), EC 3.5.4.3
   Guanine + H+ + H2O -> XAN + NH3  (cytosol)
   Genes: PSPTO_3663

7. H+/K+-exchanging ATPase (rxn13842_c)
   H+ [cytosol] + H2O [cytosol] + ATP [cytosol] + K+ [extracellular space] <-> 2 H+ [extracellular space] + Phosphate [cytosol] + ADP [cytosol] + K+ [cytosol]
   Genes: PSPTO_2244 or PSPTO_2242

8. phosphoribosylaminoimidazole carboxylase (rxn02938_c), EC 4.1.1.21
   H+ + 5'-Phosphoribosyl-4-carboxy-5-aminoimidazole -> AIR + CO2  (cytosol)
   Genes: PSPTO_5494

9. GTP diphosphokinase (rxn00303_c), EC 2.7.6.5
   ATP + GTP <-> Guanosine 5'-triphosphate,3'-diphosphate + AMP  (cytosol)
   Genes: PSPTO_1694

10. 5'-nucleotidase (AMP) (rxn00132_c), EC 3.1.3.5
   H2O + AMP -> H+ + Phosphate + Adenosine  (cytosol)
   Genes: PSPTO_1562

11. adentylate kinase (ITP) (rxn08067_c), EC 2.7.4.3
   ITP + AMP <-> IDP + ADP  (cytosol)
   Genes: PSPTO_1509

12. AMP nucleosidase (rxn00131_c), EC 3.2.2.4
   H2O + AMP <-> ribose-5-phosphate + Adenine  (cytosol)
   Genes: PSPTO_4795

13. adenine phosphoribosyltransferase (rxn00139_c), EC 2.4.2.7, 2.4.2.8
   PRPP + Adenine -> PPi + AMP  (cytosol)
   Genes: PSPTO_1990

14. IMP cyclohydrolase (rxn00832_c), EC 3.5.4.10
   H2O + IMP <-> FAICAR  (cytosol)
   Genes: PSPTO_4866

15. Guanosine-3',5'-bis(diphosphate) 3'-pyrophosphohydrolase (rxn00242_c), EC 3.1.7.2
   Guanosine 3',5'-bis(diphosphate) + H2O -> PPi + GDP  (cytosol)
   Genes: PSPTO_0073